2013020.0 (lanl/friendlyNets): superpathway of chorismate metabolism
Organism: Bifidobacterium sp. N4G05
4 reactions and 2 genes.
The model file names no subsystems; reactions are grouped by the subsystem or pathway that their identifiers have in BiGG, VMH, KEGG or MetaCyc, so a group may be only a fragment of its pathway.

1. 1,4-dihydroxy-2-naphthoate octaprenyltransferase (rxn08333_c0), EC 2.5.1.74
   1-4-Dihydroxy-2-naphthoate + Farnesylfarnesylgeraniol → 2-Demethylmenaquinol 8 + CO2 + PPi  (cytosol)
   Genes: WP_236824416.1

2. S-adenosylmethione:2-demthylmenaquinole methyltransferase (menaquinone 8) (rxn08130_c0), EC 2.1.1.163
   S-Adenosyl-L-methionine + 2-Demethylmenaquinol 8 → S-Adenosyl-homocysteine + H+ + Menaquinol 8  (cytosol)

3. GTP 7,8-8,9-dihydrolase (rxn00299_c0), EC 3.5.4.16
   H2O + GTP → Formate + H+ + 7,8-Dihydroneopterin 3'-triphosphate  (cytosol)
   Genes: WP_022245396.1

4. 5-demethylubiquinone-8 methyltransferase (rxn40674_c0), EC 2.1.1.64
   S-Adenosyl-L-methionine + 2-Octaprenyl-3-methyl-5-hydroxy-6-methoxy-1,4-benzoquinone → S-Adenosyl-homocysteine + H+ + Ubiquinol-8  (cytosol)

Genes: WP_236824416.1, WP_022245396.1